2702.511 (emmamglass/bacterialvaginosis_interactions): Streptomycin biosynthesis
Organism: Gardnerella vaginalis
4 reactions and 4 genes.
The model file names no subsystems; reactions are grouped by the subsystem or pathway that their identifiers have in BiGG, VMH, KEGG or MetaCyc, so a group may be only a fragment of its pathway.
The model names genes by KEGG entries, such as gvg:HMPREF0421_20264. These are probably homologs, not this organism's own genes.

- 6-O-phosphonato-alpha-D-glucopyranose => Inositol 3-phosphate in the cytosol. 1D-myo-inositol-3-phosphate lyase (isomerizing) (EC 5.5.1.4), encoded by gvg:HMPREF0421_20264.
- H2O + Inositol 3-phosphate => Phosphate + L-Inositol in the cytosol. Myo-Inositol-1(Or 4)-Monophosphatase (EC 3.1.3.25), encoded by gvg:HMPREF0421_20796.
- D-Glucose + ATP <=> D-glucose-6-phosphate + ADP + H+ in the cytosol. Hexokinase (EC 2.7.1.1, 2.7.1.2), encoded by gvg:HMPREF0421_20174.
- dTDPglucose => dTDP-4-oxo-6-deoxy-D-glucose + H2O in the cytosol. Dtdp-Glucose 4,6-Dehydratase (EC 4.2.1.46), encoded by gva:HMPREF0424_1177.